Phenylalanine, tyrosine and tryptophan biosynthesis in [Faecalibacterium] sp. CAG:1138 (metagenomic species pangenome msp_1164)
Subsystem of Gut microbiome atlas model msp_1164, a genome-scale metabolic model of [Faecalibacterium] sp. CAG:1138 (metagenomic species pangenome msp_1164). It holds 12 reactions.
The model file names no subsystems; reactions are grouped by the subsystem or pathway that their identifiers have in BiGG, VMH, KEGG or MetaCyc, so a group may be only a fragment of its pathway.

1. L-Arogenate hydro-lyase (decarboxylating) (rxn00490), EC 4.2.1.51, 4.2.1.91
   H+ + Pretyrosine => H2O + CO2 + L-Phenylalanine  (cytosol)

2. Phosphoenolpyruvate:D-erythrose-4-phosphate (rxn01332), EC 2.5.1.54, 4.1.2.15
   H2O + Phosphoenolpyruvate + D-Erythrose4-phosphate => Phosphate + H+ + DAHP  (cytosol)

3. 2-Dehydro-3-deoxy-D-arabino-heptonate 7-phosphate phosphate-lyase (rxn02212), EC 4.2.3.4, 4.6.1.3
   DAHP => Phosphate + H+ + 5-Dehydroquinate  (cytosol)

4. 3-Dehydroquinate hydro-lyase (rxn02213), EC 4.2.1.10
   5-Dehydroquinate => H2O + 3-Dehydroshikimate  (cytosol)

5. Shikimate:NADP+ 5-oxidoreductase (rxn01740), EC 1.1.1.25, 1.1.1.282
   NADP + Shikimate <=> NADPH + H+ + 3-Dehydroshikimate  (cytosol)

6. ATP:shikimate 3-phosphotransferase (rxn01739), EC 2.7.1.71
   ATP + Shikimate => ADP + 3-phosphoshikimate  (cytosol)

7. Phosphoenolpyruvate:3-phosphoshikimate (rxn02476), EC 2.5.1.19
   Phosphoenolpyruvate + 3-phosphoshikimate <=> Phosphate + H+ + 5-O--1-Carboxyvinyl-3-phosphoshikimate  (cytosol)

8. 5-O-(1-Carboxyvinyl)-3-phosphoshikimate phosphate-lyase (rxn01255), EC 4.2.3.5
   5-O--1-Carboxyvinyl-3-phosphoshikimate => Phosphate + H+ + Chorismate  (cytosol)

9. Chorismate pyruvate-lyase (amino-accepting) (rxn00726), EC 4.1.3.27
   NH3 + Chorismate => H2O + Pyruvate + H+ + Anthranilate  (cytosol)

10. Chorismate pyruvate-lyase (amino-accepting) (rxn00727), EC 4.1.3.27
   L-Glutamine + Chorismate => Pyruvate + L-Glutamate + H+ + Anthranilate  (cytosol)

11. Chorismate pyruvatemutase (rxn01256), EC 5.4.99.5
   Chorismate => Prephenate  (cytosol)

12. Prephenate hydro-lyase (decarboxylating) (rxn01000), EC 4.2.1.51, 4.2.1.91
   H+ + Prephenate => H2O + CO2 + Phenylpyruvate  (cytosol)